Phosphatidylcholine Biosynthesis PC(18:1(11Z)/22:6(4Z,7Z,10Z,13Z,16Z,19Z)) (SMP0080609, PW081625)

Organism: Bos taurus
Category: Metabolite Pathway / Metabolic
Propagated by homology from SMP0014416

Description
Phosphatidylcholines (PC) are a class of phospholipids that incorporate a phosphocholine headgroup into a diacylglycerol backbone. They are the most abundant phospholipid in eukaryotic cell membranes and has both structural and signalling roles. In eukaryotes, there exist two phosphatidylcholine biosynthesis pathways: the Kennedy pathway and the methylation pathway. The Kennedy pathway begins with the direct phosphorylation of free choline into phosphocholine followed by conversion into CDP-choline and subsequently phosphatidylcholine. It is the major synthesis route in animals. The methylation pathway involves the 3 successive methylations of phosphatidylethanolamine to form phosphatidylcholine. The first reaction of the Kennedy pathway involves the cytosol-localized enzyme choline/ethanolamine kinase catalyzing the conversion of choline into phosphocholine. Second, choline-phosphate cytidylyltransferase, localized to the endoplasmic reticulum membrane, catalyzes the conversion of phosphocholine to CDP-choline. Last, choline/ethanolaminephosphotransferase catalyzes phosphatidylcholine biosynthesis from CDP-choline. It requires either magnesium or manganese ions as cofactors. A parallel Kennedy pathway forms phosphatidylethanolamine from ethanolamine - the only difference being a different enzyme, ethanolamine-phosphate cytidylyltransferase, catalyzing the second step. Phosphatidylethanolamine is also synthesized from phosphatidylserine in the mitochondrial membrane by phosphatidylserine decarboxylase. Phosphatidylethanolamine funnels into the methylation pathway in which phosphatidylethanolamine N-methyltransferase (PEMT) then catalyzes three sequential N-methylation steps to convert phosphatidylethanolamine to phosphatidylcholine. PEMT uses S-adenosyl-L-methionine as a methyl donor.

Reactions
1. PS(18:1(11Z)/22:6(4Z,7Z,10Z,13Z,16Z,19Z)) => Carbon dioxide + PE(18:1(11Z)/22:6(4Z,7Z,10Z,13Z,16Z,19Z)); enzyme: Phosphatidylserine decarboxylase proenzyme, mitochondrial (PISD)
2. Transport: PE(18:1(11Z)/22:6(4Z,7Z,10Z,13Z,16Z,19Z)) [Endoplasmic Reticulum Membrane] => PE(18:1(11Z)/22:6(4Z,7Z,10Z,13Z,16Z,19Z)) [Mitochondrial membrane]
3. Transport: PE(18:1(11Z)/22:6(4Z,7Z,10Z,13Z,16Z,19Z)) [Mitochondrial Inner Membrane] => PE(18:1(11Z)/22:6(4Z,7Z,10Z,13Z,16Z,19Z)) [Mitochondrial membrane]
4. S-Adenosylmethionine + PE(18:1(11Z)/22:6(4Z,7Z,10Z,13Z,16Z,19Z)) => S-Adenosylhomocysteine + PE-NMe(18:1(11Z)/22:6(4Z,7Z,10Z,13Z,16Z,19Z)); enzyme: Phosphatidylethanolamine N-methyltransferase (PEMT)
5. PE-NMe(18:1(11Z)/22:6(4Z,7Z,10Z,13Z,16Z,19Z)) + S-Adenosylmethionine => PE-NMe2(18:1(11Z)/22:6(4Z,7Z,10Z,13Z,16Z,19Z)) + S-Adenosylhomocysteine; enzyme: Phosphatidylethanolamine N-methyltransferase (PEMT); EC 2.1.1.71
6. PE-NMe2(18:1(11Z)/22:6(4Z,7Z,10Z,13Z,16Z,19Z)) + S-Adenosylmethionine => S-Adenosylhomocysteine + PC(18:1(11Z)/22:6(4Z,7Z,10Z,13Z,16Z,19Z)); enzyme: Phosphatidylethanolamine N-methyltransferase (PEMT); EC 2.1.1.71
7. Transport: PC(18:1(11Z)/22:6(4Z,7Z,10Z,13Z,16Z,19Z)) [Endoplasmic Reticulum Membrane] => PC(18:1(11Z)/22:6(4Z,7Z,10Z,13Z,16Z,19Z)) [Mitochondrial membrane]
8. Ethanolamine + Adenosine triphosphate => Adenosine diphosphate + Hydrogen Ion + O-Phosphoethanolamine; enzyme: Choline kinase alpha (CHKA); EC 2.7.1.82
9. Cytidine triphosphate + O-Phosphoethanolamine => CDP-Ethanolamine + Pyrophosphate; enzyme: Ethanolamine-phosphate cytidylyltransferase (PCYT2); EC 2.7.7.14
10. CDP-Ethanolamine + DG(18:1(11Z)/22:6(4Z,7Z,10Z,13Z,16Z,19Z)/0:0) => Cytidine monophosphate + PE(18:1(11Z)/22:6(4Z,7Z,10Z,13Z,16Z,19Z)); enzyme: Ethanolaminephosphotransferase 1 (SELENOI)
11. Choline + Adenosine triphosphate => Adenosine diphosphate + Phosphorylcholine; enzyme: Choline kinase alpha (CHKA)
12. Cytidine triphosphate + Phosphorylcholine => CDP-Choline + Pyrophosphate; enzyme: Ethanolamine-phosphate cytidylyltransferase (PCYT2); EC 2.7.7.15
13. CDP-Choline + DG(18:1(11Z)/22:6(4Z,7Z,10Z,13Z,16Z,19Z)/0:0) => Cytidine monophosphate + Hydrogen Ion + PC(18:1(11Z)/22:6(4Z,7Z,10Z,13Z,16Z,19Z)); enzyme: Ethanolaminephosphotransferase 1 (SELENOI)

Proteins
Phosphatidylethanolamine N-methyltransferase (PEMT, Q7YRH6); Phosphatidylserine decarboxylase proenzyme, mitochondrial (PISD, Q58DH2); Ethanolamine-phosphate cytidylyltransferase (PCYT2, Q5EA75); Choline kinase alpha (CHKA, F1MI39); Ethanolaminephosphotransferase 1 (SELENOI, Q17QM4)

Metabolites
Adenosine diphosphate; Adenosine triphosphate; CDP-Choline; CDP-Ethanolamine; Carbon dioxide; Choline; Cytidine monophosphate; Cytidine triphosphate; DG(18:1(11Z)/22:6(4Z,7Z,10Z,13Z,16Z,19Z)/0:0); Ethanolamine; Hydrogen Ion; O-Phosphoethanolamine; PC(18:1(11Z)/22:6(4Z,7Z,10Z,13Z,16Z,19Z)); PE(18:1(11Z)/22:6(4Z,7Z,10Z,13Z,16Z,19Z)); PE-NMe(18:1(11Z)/22:6(4Z,7Z,10Z,13Z,16Z,19Z)); PE-NMe2(18:1(11Z)/22:6(4Z,7Z,10Z,13Z,16Z,19Z)); PS(18:1(11Z)/22:6(4Z,7Z,10Z,13Z,16Z,19Z)); Phosphorylcholine; Pyrophosphate; S-Adenosylhomocysteine; S-Adenosylmethionine

References
PMID 16305752, PMID 19393038, PMID 6859873